SR_RA_Cellulose (itsamit/BovineGut): Terpenoid backbone biosynthesis
Organism: an organism or community that the file does not name
24 reactions and 19 genes.
The model file names no subsystems; reactions are grouped by the subsystem or pathway that their identifiers have in BiGG, VMH, KEGG or MetaCyc, so a group may be only a fragment of its pathway.

- NADPH + 1-Hydroxy-2-methyl-2-butenyl 4-diphosphate + H+ => NADP + DMAPP + H2O in the c0sr. dimethyallyl diphosphate:NADP+ oxidoreductase (EC 1.17.1.2), encoded by fig|6666666.1104745.peg.610.
- Isopentenyldiphosphate + DMAPP => Geranyldiphosphate + PPi + H+ in the c0sr. Dimethylallyl-diphosphate:isopentenyl-diphosphate (EC 2.5.1.1), encoded by unknown genes and (fig|6666666.1104745.peg.521).
- Isopentenyldiphosphate + Geranyldiphosphate => PPi + H+ + Farnesyldiphosphate in the c0sr. Geranyl-diphosphate:isopentenyl-diphosphate geranyltrans-transferase (EC 2.5.1.10), encoded by ((fig|6666666.1104745.peg.521) and unknown genes or fig|6666666.1104745.peg.521.
- Isopentenyldiphosphate + Farnesyldiphosphate => Geranylgeranyl diphosphate + PPi + H+ in the c0sr. trans trans Farnesyl diphosphate isopentenyl diphosphate farnesyltranstransferase (EC 2.5.1.29), encoded by fig|6666666.1104745.peg.30 or fig|6666666.1104745.peg.2654.
- 8 Isopentenyldiphosphate + Farnesyldiphosphate <=> Bactoprenyl diphosphate + 8 PPi + 8 H+ in the c0sr. Undecaprenyl diphosphate synthase (EC 2.5.1.31), encoded by fig|6666666.1104745.peg.1134.
- 2-C-methyl-D-erythritol4-phosphate + NADP <=> 1-deoxy-D-xylulose5-phosphate + NADPH + H+ in the c0sr. 1-Deoxy-D-xylulose-5-phosphate isomeroreductase (EC 1.1.1.267), encoded by fig|6666666.1104745.peg.1136.
- NADH + H+ + 1-Hydroxy-2-methyl-2-butenyl 4-diphosphate => H2O + NAD + DMAPP in the c0sr. 1-hydroxy-2-methyl-2-(E)-butenyl 4-diphosphate reductase (dmpp) (EC 1.17.1.2), encoded by fig|6666666.1104745.peg.610.
- NADH + H+ + 1-Hydroxy-2-methyl-2-butenyl 4-diphosphate => H2O + NAD + Isopentenyldiphosphate in the c0sr. isopentenyl diphosphate NAD plus oxidoreductase (EC 1.17.1.2), encoded by fig|6666666.1104745.peg.610.
- CTP + 2-C-methyl-D-erythritol4-phosphate <=> PPi + 4--cytidine5-diphospho-2-C-methyl-D-erythritol in the c0sr. CTP: 2-C-Methyl-D-erythritol 4-phosphate cytidylyltransferase (EC 2.7.7.60), encoded by fig|6666666.1104745.peg.717.
- 4--cytidine5-diphospho-2-C-methyl-D-erythritol + ATP <=> ADP + H+ + 2-phospho-4--cytidine5-diphospho-2-C-methyl-D-erythritol in the c0sr. ATP 4 Cytidine 5 diphospho 2 C methyl D erythritol 2 phosphotransferase (EC 2.7.1.148), encoded by fig|6666666.1104745.peg.895.
- 2-phospho-4--cytidine5-diphospho-2-C-methyl-D-erythritol <=> 2-C-methyl-D-erythritol2-4-cyclodiphosphate + CMP in the c0sr. 2 Phospho 4 cytidine 5 diphospho 2 C methyl D erythritol CMP lyase cyclizing (EC 4.6.1.12), encoded by fig|6666666.1104745.peg.716.
- NADPH + H+ + 1-Hydroxy-2-methyl-2-butenyl 4-diphosphate => H2O + NADP + Isopentenyldiphosphate in the c0sr. isopentenyl-diphosphate:NAD(P)+ oxidoreductase (EC 1.17.1.2), encoded by fig|6666666.1104745.peg.610.
- 2-C-methyl-D-erythritol4-phosphate + NADP <=> 1-deoxy-D-xylulose5-phosphate + NADPH + H+ in the c0ra. 1-Deoxy-D-xylulose-5-phosphate isomeroreductase (EC 1.1.1.267), encoded by fig|6666666.1104744.peg.2296.
- Mevalonic acid + ATP <=> 5-phosphomevalonate + ADP + H+ in the c0ra. ATP:(R)-mevalonate 5-phosphotransferase (EC 2.7.1.36), encoded by fig|6666666.1104744.peg.704.
- CTP + 2-C-methyl-D-erythritol4-phosphate <=> PPi + 4--cytidine5-diphospho-2-C-methyl-D-erythritol in the c0ra. CTP: 2-C-Methyl-D-erythritol 4-phosphate cytidylyltransferase (EC 2.7.7.60), encoded by fig|6666666.1104744.peg.1699 or fig|6666666.1104744.peg.3242 or fig|6666666.1104744.peg.3240.
- 4--cytidine5-diphospho-2-C-methyl-D-erythritol + ATP <=> ADP + H+ + 2-phospho-4--cytidine5-diphospho-2-C-methyl-D-erythritol in the c0ra. ATP 4 Cytidine 5 diphospho 2 C methyl D erythritol 2 phosphotransferase (EC 2.7.1.148), encoded by fig|6666666.1104744.peg.1896.
- 2-phospho-4--cytidine5-diphospho-2-C-methyl-D-erythritol <=> 2-C-methyl-D-erythritol2-4-cyclodiphosphate + CMP in the c0ra. 2 Phospho 4 cytidine 5 diphospho 2 C methyl D erythritol CMP lyase cyclizing (EC 4.6.1.12), encoded by fig|6666666.1104744.peg.3206.
- DMAPP => Isopentenyldiphosphate in the c0ra. Isopentenyl-diphosphate delta3-delta2-isomerase (EC 5.3.3.2), encoded by unknown gene.
- Isopentenyldiphosphate + Farnesyldiphosphate => Geranylgeranyl diphosphate + PPi + H+ in the c0ra. trans trans Farnesyl diphosphate isopentenyl diphosphate farnesyltranstransferase (EC 2.5.1.29), encoded by fig|6666666.1104744.peg.343.
- Isopentenyldiphosphate + DMAPP <=> Geranyldiphosphate + PPi + H+ in the c0ra. Dimethylallyl-diphosphate:isopentenyl-diphosphate (EC 2.5.1.1), encoded by unknown genes and (fig|6666666.1104744.peg.2126).
- Isopentenyldiphosphate + Geranyldiphosphate <=> PPi + H+ + Farnesyldiphosphate in the c0ra. Geranyl-diphosphate:isopentenyl-diphosphate geranyltrans-transferase (EC 2.5.1.10), encoded by unknown genes and (fig|6666666.1104744.peg.2126)) or fig|6666666.1104744.peg.2126.
- 8 Isopentenyldiphosphate + Farnesyldiphosphate <=> Bactoprenyl diphosphate + 8 PPi + 8 H+ in the c0ra. Undecaprenyl diphosphate synthase (EC 2.5.1.31), encoded by fig|6666666.1104744.peg.2298.
- 3 Isopentenyldiphosphate + Farnesyldiphosphate => 3 PPi + 3 H+ + all-trans-Hexaprenyl diphosphate in the c0ra. (2E,6E)-farnesyl-diphosphate:isopentenyl-diphosphate farnesyltranstransferase (adding 3 isopentenyl units) (EC 2.5.1.83), no gene assigned.
- 1-Hydroxy-2-methyl-2-butenyl 4-diphosphate + NADPH + H+ => H2O + NADP + Isopentenyldiphosphate in the c0ra. isopentenyl-diphosphate:NAD(P)+ oxidoreductase (EC 1.17.1.2), no gene assigned.

Genes: fig|6666666.1104745.peg.610, fig|6666666.1104745.peg.30, fig|6666666.1104745.peg.2654, fig|6666666.1104745.peg.1136, fig|6666666.1104745.peg.716, fig|6666666.1104745.peg.895, fig|6666666.1104745.peg.717, fig|6666666.1104745.peg.521, fig|6666666.1104745.peg.1134, fig|6666666.1104744.peg.343, fig|6666666.1104744.peg.2296, fig|6666666.1104744.peg.3206, fig|6666666.1104744.peg.1896, fig|6666666.1104744.peg.704, fig|6666666.1104744.peg.1699, fig|6666666.1104744.peg.3242, fig|6666666.1104744.peg.3240, fig|6666666.1104744.peg.2126, fig|6666666.1104744.peg.2298